Path2Models BMID000000141312: One carbon pool by folate
Organism: Metallosphaera cuprina (strain Ar-4)
19 reactions and 13 genes.
The model assigns no subsystems; reactions are grouped by the KEGG pathway of their KEGG reaction, so a group may be only a fragment of its pathway. Arrows are two-way because the pipeline did not curate directions.

- H(+) + (6R)-5,10-methylenetetrahydrofolate + dUMP + NADPH ⇌ dTMP + NADP(+) + (6S)-5,6,7,8-tetrahydrofolate in the intracellular. 5,10-methylenetetrahydrofolate,NADPH:dUMP C-methyltransferase (EC 2.1.1.148), encoded by thyX or MetaCyc_GHTI_401_MONOMER. KEGG R06613.
- (6R)-5,10-methylenetetrahydrofolate + dUMP ⇌ dTMP + dihydrofolate(2-) in the intracellular. 5,10-Methylenetetrahydrofolate:dUMP C-methyltransferase (EC 2.1.1.45), encoded by MetaCyc_GHTI_1222_MONOMER. KEGG R02101.
- (6R)-5,10-methylenetetrahydrofolate + NADP(+) ⇌ (6R)-5,10-methenyltetrahydrofolate + NADPH in the intracellular. 5,10-methylenetetrahydrofolate:NADP+ oxidoreductase (EC 1.5.1.5), no gene assigned. KEGG R01220.
- H2O + N(1)-(5-phospho-D-ribosyl)glycinamide(1-) + (6R)-5,10-methenyltetrahydrofolate ⇌ 2 H(+) + N(2)-formyl-N(1)-(5-phospho-D-ribosyl)glycinamide(2-) + (6S)-5,6,7,8-tetrahydrofolate in the intracellular. R04326 (EC 2.1.2.2), encoded by purT. KEGG R04326.
- H(+) + N(2)-formyl-N(1)-(5-phospho-D-ribosyl)glycinamide(2-) + (6S)-5,6,7,8-tetrahydrofolate ⇌ 10-formyltetrahydrofolate(2-) + N(1)-(5-phospho-D-ribosyl)glycinamide(1-) in the intracellular. 10-Formyltetrahydrofolate:5'-phosphoribosylglycinamide formyltransferase (EC 2.1.2.2), encoded by purT. KEGG R04325.
- 10-formyltetrahydrofolate(2-) + 5-amino-1-(5-phospho-D-ribosyl)imidazole-4-carboxamide(2-) ⇌ 5-formamido-1-(5-phospho-D-ribosyl)imidazole-4-carboxamide(2-) + (6S)-5,6,7,8-tetrahydrofolate in the intracellular. 10-Formyltetrahydrofolate:5'-phosphoribosyl-5-amino-4-imidazolecarboxamide formyltransferase (EC 2.1.2.3), encoded by MCUP_RS00085 or MCUP_RS00090 or purT. KEGG R04560.
- (6R)-5,10-methylenetetrahydrofolate + H2O + glycine ⇌ L-serine + (6S)-5,6,7,8-tetrahydrofolate in the intracellular. 5,10-Methylenetetrahydrofolate:glycine hydroxymethyltransferase (EC 2.1.2.1), encoded by glyA or gcvT or MetaCyc_GHTI_598_MONOMER. KEGG R00945.
- NH4(+) + dihydrolipoylprotein + (6R)-5,10-methylenetetrahydrofolate ⇌ (6S)-5,6,7,8-tetrahydrofolate + S(8)-aminomethyldihydrolipoylprotein in the intracellular. S-aminomethyldihydrolipoylprotein:(6S)-tetrahydrofolate aminomethyltransferase (ammonia-forming) (EC 2.1.2.10), encoded by gcvT or glyA. KEGG R04125.
- L-methionine zwitterion + (6S)-5,6,7,8-tetrahydrofolate ⇌ homocysteine zwitterion + 5-methyltetrahydrofolate(2-) in the intracellular. 5-Methyltetrahydrofolate:L-homocysteine S-methyltransferase (EC 2.1.1.13, 2.1.1.14), encoded by MCUP_RS00320 or MCUP_RS00325 or MetaCyc_GHTI_64_MONOMER. KEGG R00946.
- H(+) + 5-methyltetrahydrofolate(2-) + dimethyl sulfide ⇌ trimethylsulfonium + (6S)-5,6,7,8-tetrahydrofolate in the intracellular. Trimethylsulfonium:tetrahydrofolate N-methyltransferase (EC 2.1.1.19), no gene assigned. KEGG R02573.
- D-alanine zwitterion + (6R)-5,10-methylenetetrahydrofolate + H2O ⇌ 2-methylserine zwitterion + (6S)-5,6,7,8-tetrahydrofolate in the intracellular. 5,10-Methylenetetrahydrofolate:D-alanine 2-hydroxymethyltransferase (EC 2.1.2.7), encoded by gcvT or glyA. KEGG R01225.
- ATP + formate + (6S)-5,6,7,8-tetrahydrofolate ⇌ 10-formyltetrahydrofolate(2-) + ADP + phosphate in the intracellular. Formate:tetrahydrofolate ligase (ADP-forming) (EC 3.5.4.9, 6.3.4.3), encoded by purT. KEGG R00943.
- H2O + 10-formyltetrahydrofolate(2-) ⇌ H(+) + formate + (6S)-5,6,7,8-tetrahydrofolate in the intracellular. 10-Formyltetrahydrofolate amidohydrolase (EC 3.5.1.10), no gene assigned. KEGG R00944.
- H2O + (6R)-5,10-methenyltetrahydrofolate ⇌ H(+) + 10-formyltetrahydrofolate(2-) in the intracellular. 5,10-Methenyltetrahydrofolate 5-hydrolase (decyclizing) (EC 3.5.4.9, 6.3.4.3), no gene assigned. KEGG R01655.
- H(+) + NADH(2-) + (6R)-5,10-methylenetetrahydrofolate ⇌ 5-methyltetrahydrofolate(2-) + NAD(+) in the intracellular. 5-methyltetrahydrofolate:NAD+ oxidoreductase (EC 1.5.1.20), no gene assigned. KEGG R07168.
- 2 H(+) + 2 reduced ferredoxin + (6R)-5,10-methylenetetrahydrofolate ⇌ 2 oxidized ferredoxin + 5-methyltetrahydrofolate(2-) in the intracellular. 5-methyltetrahydrofolate:ferredoxin oxidoreductase (EC 1.5.7.1), no gene assigned. KEGG R01217.
- (6R)-5,10-methylenetetrahydrofolate + NAD(+) ⇌ NADH(2-) + (6R)-5,10-methenyltetrahydrofolate in the intracellular. 5,10-methylenetetrahydrofolate:NAD+ oxidoreductase (EC 1.5.1.15, 1.5.1.5), no gene assigned. KEGG R01218.
- H(+) + ATP + 5-Formyltetrahydrofolate ⇌ H(+) + (6R)-5,10-methenyltetrahydrofolate + ADP + phosphate in the intracellular. 5-Formyltetrahydrofolate cyclo-ligase (ADP-forming) (EC 6.3.3.2), encoded by MCUP_RS07515. KEGG R02301.
- H2O + (6R)-5,10-methenyltetrahydrofolate ⇌ H(+) + 5-Formyltetrahydrofolate in the intracellular. S-Aminomethyldihydrolipoylprotein:(6S)-tetrahydrofolate aminomethyltransferase (ammonia-forming) (EC 2.1.2.10), encoded by gcvT. KEGG R02300.

Genes: purT, thyX, MetaCyc_GHTI_401_MONOMER, glyA, gcvT, MetaCyc_GHTI_598_MONOMER, MCUP_RS07515, MCUP_RS00320, MCUP_RS00325, MetaCyc_GHTI_64_MONOMER, MCUP_RS00085, MCUP_RS00090, MetaCyc_GHTI_1222_MONOMER